2702.422 (emmamglass/bacterialvaginosis_interactions): One carbon pool by folate
Organism: Gardnerella vaginalis
14 reactions and 9 genes.
The model file names no subsystems; reactions are grouped by the subsystem or pathway that their identifiers have in BiGG, VMH, KEGG or MetaCyc, so a group may be only a fragment of its pathway.
The model names genes by KEGG entries, such as lpil:LIP_0154. These are probably homologs, not this organism's own genes.

- 5-Formyltetrahydrofolate + ATP → ADP + Phosphate + 5-10-Methenyltetrahydrofolate in the cytosol. 5-Formyltetrahydrofolate Cyclo-Ligase (EC 6.3.3.2), encoded by lpil:LIP_0154.
- N-Formyl-GAR + 2 H+ + Tetrahydrofolate ⇌ 5-10-Methenyltetrahydrofolate + GAR + H2O in the cytosol. N2-Formyl-N1-(5-phospho-D-ribosyl)glycinamide formyltransferase (EC 2.1.2.2), encoded by gvg:HMPREF0421_20872.
- H+ + 10-Formyltetrahydrofolate ⇌ H2O + 5-10-Methenyltetrahydrofolate in the cytosol. Methenyltetrahydrofolate Cyclohydrolase (EC 3.5.4.9), encoded by gvg:HMPREF0421_20985.
- NADPH + 5-10-Methenyltetrahydrofolate ⇌ NADP + 5-10-Methylenetetrahydrofolate in the cytosol. Methylenetetrahydrofolate Dehydrogenase (Nadp+) (EC 1.5.1.5), encoded by gvg:HMPREF0421_20985.
- NADH + H+ + 5-10-Methylenetetrahydrofolate ⇌ NAD + 5-Methyltetrahydrofolate in the cytosol. 5-Methyltetrahydrofolate:Nad+ Oxidoreductase (EC 1.5.1.20), encoded by gvh:HMPREF9231_0818.
- NADPH + H+ + 5-10-Methylenetetrahydrofolate ⇌ NADP + 5-Methyltetrahydrofolate in the cytosol. 5,10-methylenetetrahydrofolate reductase (FADH)-(NADP) (EC 1.5.1.20), encoded by gvh:HMPREF9231_0818.
- Folate + 2 NADPH + 2 H+ ⇌ 2 NADP + Tetrahydrofolate in the cytosol. 5,6,7,8-Tetrahydrofolate:Nadp+ Oxidoreductase (EC 1.5.1.3), encoded by gvg:HMPREF0421_20548.
- NADP + Tetrahydrofolate ⇌ NADPH + H+ + Dihydrofolate in the cytosol. 5,6,7,8-tetrahydrofolate:NADP+ oxidoreductase (EC 1.5.1.3), encoded by gvg:HMPREF0421_20548.
- Dihydrofolate + NAD ⇌ NADH + H+ + Folate in the cytosol. Dihydrofolate:NAD+ oxidoreductase (EC 1.5.1.3), encoded by gvg:HMPREF0421_20548.
- 2 NAD + Tetrahydrofolate ⇌ 2 NADH + 2 H+ + Folate in the cytosol. 5,6,7,8-Tetrahydrofolate:NAD+ oxidoreductase (EC 1.5.1.3), encoded by gvg:HMPREF0421_20548.
- NADP + Dihydrofolate ⇌ NADPH + H+ + Folate in the cytosol. Dihydrofolate:NADP+ oxidoreductase (EC 1.5.1.3), encoded by gvg:HMPREF0421_20548.
- NADH + H+ + Dihydrofolate ⇌ NAD + Tetrahydrofolate in the cytosol. 5,6,7,8-Tetrahydrofolate:NAD+ oxidoreductase (EC 1.5.1.3), encoded by gvg:HMPREF0421_20548.
- L-Methionyl-tRNA + 10-Formyltetrahydrofolate ⇌ N-Formylmethionyl-tRNA + H+ + Tetrahydrofolate in the cytosol. 10-Formyltetrahydrofolate:L-methionyl-tRNA N-formyltransferase (EC 2.1.2.9), encoded by gvh:HMPREF9231_0777 or thep:DYI95_004580 or tmr:Tmar_0918.
- ATP + Formate + Tetrahydrofolate ⇌ ADP + Phosphate + 10-Formyltetrahydrofolate in the cytosol. Formate--Tetrahydrofolate Ligase (EC 6.3.4.3), encoded by gvg:HMPREF0421_20275.

Genes: gvg:HMPREF0421_20548, gvh:HMPREF9231_0777, thep:DYI95_004580, tmr:Tmar_0918, gvg:HMPREF0421_20872, gvg:HMPREF0421_20275, gvg:HMPREF0421_20985, lpil:LIP_0154, gvh:HMPREF9231_0818